One subsystem of Gemmata_massiliana (AuReMe/HoloInteract), a genome-scale metabolic model of Gemmata massiliana: 8 reactions and 7 genes.

- H+ + 2-C-methyl-D-erythritol 4-phosphate + CTP → 4-(cytidine 5'-diphospho)-2-C-methyl-D-erythritol + diphosphate in the cytosol. 2-C-methyl-D-erythritol 4-phosphate cytidylyltransferase, encoded by SOIL9_RS23510.
- 4-(cytidine 5'-diphospho)-2-C-methyl-D-erythritol + ATP → H+ + 2-phospho-4-(cytidine 5'-diphospho)-2-C-methyl-D-erythritol + ADP in the cytosol. 4-(cytidine 5'-diphospho)-2-C-methyl-D-erythritol kinase, encoded by SOIL9_RS39035.
- 2-phospho-4-(cytidine 5'-diphospho)-2-C-methyl-D-erythritol → 2-C-methyl-D-erythritol-2,4-cyclodiphosphate + CMP in the cytosol. 2-C-methyl-D-erythritol 2,4-cyclodiphosphate synthase, encoded by SOIL9_RS00145.
- 2-C-methyl-D-erythritol-2,4-cyclodiphosphate + 2 a reduced ferredoxin [iron-sulfur] cluster + H+ → (E)-4-hydroxy-3-methylbut-2-en-1-yl diphosphate + 2 an oxidized ferredoxin [iron-sulfur] cluster + H2O in the cytosol. flavodoxin-dependent (E)-4-hydroxy-3-methylbut-2-enyl-diphosphate synthase, encoded by SOIL9_RS30745.
- (E)-4-hydroxy-3-methylbut-2-en-1-yl diphosphate + 2 a reduced ferredoxin [iron-sulfur] cluster + 2 H+ → 3-methylbut-3-en-1-yl diphosphate + 2 an oxidized ferredoxin [iron-sulfur] cluster + H2O in the cytosol. 4-hydroxy-3-methylbut-2-enyl diphosphate reductase, encoded by SOIL9_RS23845.
- (E)-4-hydroxy-3-methylbut-2-en-1-yl diphosphate + 2 a reduced ferredoxin [iron-sulfur] cluster + 2 H+ → prenyl diphosphate + 2 an oxidized ferredoxin [iron-sulfur] cluster + H2O in the cytosol. 4-hydroxy-3-methylbut-2-enyl diphosphate reductase, encoded by SOIL9_RS23845.
- 2-C-methyl-D-erythritol 4-phosphate + NADP+ ⇌ 1-deoxy-D-xylulose 5-phosphate + NADPH + H+ in the cytosol. 1-deoxy-D-xylulose-5-phosphate reductoisomerase, encoded by SOIL9_RS41115.
- H+ + pyruvate + D-glyceraldehyde 3-phosphate → 1-deoxy-D-xylulose 5-phosphate + CO2 in the cytosol. 1-deoxy-D-xylulose-5-phosphate synthase, encoded by SOIL9_RS01980.

Subsystem: methylerythritol phosphate pathway II